Lactobacillus casei strain W14 (Tjmoutinho/Lactobacillus): Reactions with no subsystem (part 1 of 2)
Organism: Lacticaseibacillus casei
294 reactions and 219 genes.

1. N-Acyl-L-aspartate amidohydrolase (rxn00390_c), EC 3.5.1.15
   H2O + N-Acyl-L-aspartate ⇌ L-Aspartate + Carboxylic acid  (cytosol)
   Genes: 1582__SBML_DOTVSBML_DOT__peg_._1619

2. aminopeptidase (rxn12637_c), EC 3.4.13.18
   H2O + gly-asp-L ⇌ Glycine + L-Aspartate  (cytosol)
   Genes: 1582__SBML_DOTVSBML_DOT__peg_._1004 or (1582__SBML_DOTVSBML_DOT__peg_._1892 or 1582__SBML_DOTVSBML_DOT__peg_._882)

3. Gly-Phe aminopeptidase (rxn12846_c), EC 3.4.11.2
   H2O + Gly-Phe ⇌ Glycine + L-Phenylalanine  (cytosol)
   Genes: 1582__SBML_DOTVSBML_DOT__peg_._1004 or (1582__SBML_DOTVSBML_DOT__peg_._1892 or 1582__SBML_DOTVSBML_DOT__peg_._882)

4. aminopeptidase (rxn12641_c), EC 3.4.13.18
   H2O + L-alanylglycine ⇌ Glycine + L-Alanine  (cytosol)
   Genes: 1582__SBML_DOTVSBML_DOT__peg_._1004 or (1582__SBML_DOTVSBML_DOT__peg_._1892 or 1582__SBML_DOTVSBML_DOT__peg_._882)

5. Gly-Try aminopeptidase (rxn12847_c), EC 3.4.11.2
   H2O + Gly-Tyr ⇌ Glycine + L-Tyrosine  (cytosol)
   Genes: 1582__SBML_DOTVSBML_DOT__peg_._1004 or (1582__SBML_DOTVSBML_DOT__peg_._1892 or 1582__SBML_DOTVSBML_DOT__peg_._882)

6. aminopeptidase (rxn12646_c), EC 3.4.13.18
   H2O + Gly-Gln ⇌ Glycine + L-Glutamine  (cytosol)
   Genes: 1582__SBML_DOTVSBML_DOT__peg_._1004 or (1582__SBML_DOTVSBML_DOT__peg_._1892 or 1582__SBML_DOTVSBML_DOT__peg_._882)

7. Gly-Cys aminopeptidase (rxn12844_c), EC 3.4.11.2
   H2O + Gly-Cys ⇌ Glycine + L-Cysteine  (cytosol)
   Genes: 1582__SBML_DOTVSBML_DOT__peg_._1004 or (1582__SBML_DOTVSBML_DOT__peg_._1892 or 1582__SBML_DOTVSBML_DOT__peg_._882)

8. methionyl aminopeptidase (rxn12634_c)
   H2O + gly-glu-L ⇌ L-Glutamate + Glycine  (cytosol)
   Genes: 1582__SBML_DOTVSBML_DOT__peg_._1004 or (1582__SBML_DOTVSBML_DOT__peg_._1892 or 1582__SBML_DOTVSBML_DOT__peg_._882)

9. 10-Formyltetrahydrofolate:L-glutamate ligase (ADP-forming) (rxn01210_c), EC 6.3.2.12, 6.3.2.17
   ATP + L-Glutamate + 10-Formyltetrahydrofolate → ADP + Phosphate + H+ + 10-Formyl-THF-L-glutamate  (cytosol)
   Genes: 1582__SBML_DOTVSBML_DOT__peg_._119 and 1582__SBML_DOTVSBML_DOT__peg_._119

10. methionyl aminopeptidase (rxn12640_c)
   H2O + ala-L-glu-L ⇌ L-Glutamate + L-Alanine  (cytosol)
   Genes: 1582__SBML_DOTVSBML_DOT__peg_._1004 or (1582__SBML_DOTVSBML_DOT__peg_._1892 or 1582__SBML_DOTVSBML_DOT__peg_._882)

11. 4-Hydroxy-L-glutamate:2-oxoglutarate aminotransferase (rxn02339_c), EC 2.6.1.23
   2-Oxoglutarate + 4-Hydroxy-L-glutamate ⇌ L-Glutamate + 4-Hydroxy-2-oxoglutarate  (cytosol)
   Genes: 1582__SBML_DOTVSBML_DOT__peg_._1891 or 1582__SBML_DOTVSBML_DOT__peg_._364

12. ATP:L-glutamate 1-phosphotransferase (rxn00181_c), EC 2.7.2.13
   ATP + L-Glutamate + H+ ⇌ ADP + L-Glutamyl 1-phosphate  (cytosol)
   Genes: 1582__SBML_DOTVSBML_DOT__peg_._1133

13. GramPositiveBiomass auto biomass (bio1)
   41.2914 ATP + 0.00793966 NAD + 0.00793966 NADP + 0.00793966 CoA + 0.00793966 FAD + 0.00793966 Pyridoxal phosphate + 0.00793966 S-Adenosyl-L-methionine + 0.261005 L-Glutamate + 0.00793966 Heme + 0.00793966 Mn2+ + 0.409331 Glycine + 0.00793966 Zn2+ + 0.267561 L-Alanine + 0.0424026 GTP + 0.323695 L-Lysine + 0.148326 L-Aspartate + 0.00793966 GSH + 0.00793966 Sulfate + 0.193398 L-Arginine + 0.0261242 CTP + 0.261005 L-Glutamine + 0.216753 L-Serine + 0.00793966 TPP + 0.00793966 Cu2+ + 0.113498 L-Methionine + 0.0282247 UTP + 0.00793966 Ca2+ + 0.0544956 L-Tryptophan + 0.176189 L-Phenylalanine + 41.257 H+ + 0.11104 L-Tyrosine + 0.056954 L-Cysteine + 0.00793966 Tetrahydrofolate + 0.00793966 Cl- + 0.34746 L-Leucine + 0.0143966 dATP + 0.00793966 Putrescine + 0.0819482 L-Histidine + 0.161028 L-Proline + 0.148326 L-Asparagine + 0.00793966 Co2+ + 0.307716 L-Valine + 0.186842 L-Threonine + 0.00793966 Calomide + 0.00793966 10-Formyltetrahydrofolate + 0.00793966 K+ + 0.00793966 Riboflavin + 0.0124778 dGTP + 0.00793966 Mg + 0.00793966 Spermidine + 0.270429 L-Isoleucine + 0.00793966 5-Methyltetrahydrofolate + 0.0124778 dCTP + 0.0143966 TTP + 0.00793966 Siroheme + 0.00180606 Bactoprenyl diphosphate + 0.00793966 Fe2+ + 0.00793966 fe3 + 0.00180606 tcam + 0.00793966 ACP + 0.00793966 2-Demethylmenaquinone 8 + 0.00793966 Menaquinone 8 + 0.00858713 phosphatidylethanolamine dioctadecanoyl + 0.00858713 Phosphatidylglycerol dioctadecanoyl + 0.00793966 Ubiquinone-8 + 0.00180606 Peptidoglycan polymer (n subunits) + 0.00180606 glycerol teichoic acid (n=45), linked, unsubstituted + 0.00180606 glycerol teichoic acid (n=45), linked, D-ala substituted + 0.00180606 glycerol teichoic acid (n=45), linked, glucose substituted + 0.00858713 Diisoheptadecanoylphosphatidylethanolamine + 0.00858713 Dianteisoheptadecanoylphosphatidylethanolamine + 0.00858713 Diisoheptadecanoylphosphatidylglycerol + 0.00858713 Dianteisoheptadecanoylphosphatidylglycerol + 0.00180606 Stearoyllipoteichoic acid (n=24), linked, unsubstituted + 0.00180606 Isoheptadecanoyllipoteichoic acid (n=24), linked, unsubstituted + 0.00180606 Anteisoheptadecanoyllipoteichoic acid (n=24), linked, unsubstituted + 0.00180606 Stearoyllipoteichoic acid (n=24), linked, glucose substituted + 0.00180606 Isoheptadecanoyllipoteichoic acid (n=24), linked, glucose substituted + 0.00180606 Anteisoheptadecanoyllipoteichoic acid (n=24), linked, glucose substituted + 0.00180606 Stearoyllipoteichoic acid (n=24), linked, N-acetyl-D-glucosamine + 0.00180606 Isoheptadecanoyllipoteichoic acid (n=24), linked, N-acetyl-D-glucosamine + 0.00180606 Anteisoheptadecanoyllipoteichoic acid (n=24), linked, N-acetyl-D-glucosamine + 0.00180606 Stearoyllipoteichoic acid (n=24), linked, D-alanine substituted + 0.00180606 Isoheptadecanoyllipoteichoic acid (n=24), linked, D-alanine substituted + 0.00180606 Anteisoheptadecanoyllipoteichoic acid (n=24), linked, D-alanine substituted + 0.00858713 Stearoylcardiolipin (B. subtilis) + 0.00858713 Isoheptadecanoylcardiolipin (B. subtilis) + 0.00858713 Anteisoheptadecanoylcardiolipin (B. subtilis) + Protein biosynthesis + DNA replication + RNA transcription → 45.354 H2O + 41.257 ADP + 41.2491 Phosphate + 0.184895 PPi + 0.00793966 Dimethylbenzimidazole + 0.00793966 Cobinamide + Biomass + 0.00793966 apo-ACP + 0.00722423 Peptidoglycan polymer (n-1 subunits)  (cytosol)

14. Peptidoglycan subunit synthesis (rxn10199_c)
   Undecaprenyl-diphospho-N-acetylmuramoyl--N-acetylglucosamine-L-ala-D-glu-meso-2-6-diaminopimeloyl-D-ala-D-ala + Peptidoglycan polymer (n-1 subunits) ⇌ Bactoprenyl diphosphate + Peptidoglycan polymer (n subunits)  (cytosol)
   Genes: 1582__SBML_DOTVSBML_DOT__peg_._1442 or 1582__SBML_DOTVSBML_DOT__peg_._358 or 1582__SBML_DOTVSBML_DOT__peg_._801

15. Teichoic acid (glucose substituted) export (rxn10195_c), EC 3.6.3.40
   Prenol-45n teichoic acid-glucose substituted + Peptidoglycan polymer (n-1 subunits) → H+ + Undecaprenylphosphate + glycerol teichoic acid (n=45), linked, glucose substituted  (cytosol)

16. Teichoic acid (D-alanine substituted) export (rxn10196_c), EC 3.6.3.40
   Prenol-45n teichoic acid-alanine substituted + Peptidoglycan polymer (n-1 subunits) → H+ + Undecaprenylphosphate + glycerol teichoic acid (n=45), linked, D-ala substituted  (cytosol)

17. Teichoic acid (unsubstituted) export (rxn10194_c), EC 3.6.3.40
   Prenol-45n teichoic acid + Peptidoglycan polymer (n-1 subunits) → H+ + Undecaprenylphosphate + glycerol teichoic acid (n=45), linked, unsubstituted  (cytosol)

18. methionyl aminopeptidase (rxn12644_c)
   H2O + ala-L-Thr-L ⇌ L-Alanine + L-Threonine  (cytosol)
   Genes: 1582__SBML_DOTVSBML_DOT__peg_._1004 or (1582__SBML_DOTVSBML_DOT__peg_._1892 or 1582__SBML_DOTVSBML_DOT__peg_._882)

19. aminopeptidase (rxn12639_c), EC 3.4.13.18
   H2O + Ala-Gln ⇌ L-Alanine + L-Glutamine  (cytosol)
   Genes: 1582__SBML_DOTVSBML_DOT__peg_._1004 or (1582__SBML_DOTVSBML_DOT__peg_._1892 or 1582__SBML_DOTVSBML_DOT__peg_._882)

20. aminopeptidase (rxn12633_c), EC 3.4.13.18
   H2O + ala-L-asp-L ⇌ L-Alanine + L-Aspartate  (cytosol)
   Genes: 1582__SBML_DOTVSBML_DOT__peg_._1004 or (1582__SBML_DOTVSBML_DOT__peg_._1892 or 1582__SBML_DOTVSBML_DOT__peg_._882)

21. aminopeptidase (rxn12642_c), EC 3.4.13.18
   H2O + Ala-His ⇌ L-Alanine + L-Histidine  (cytosol)
   Genes: 1582__SBML_DOTVSBML_DOT__peg_._1004 or (1582__SBML_DOTVSBML_DOT__peg_._1892 or 1582__SBML_DOTVSBML_DOT__peg_._882)

22. methionyl aminopeptidase (rxn12636_c)
   H2O + H+ + met-L-ala-L ⇌ L-Alanine + L-Methionine  (cytosol)
   Genes: 1582__SBML_DOTVSBML_DOT__peg_._1004 or (1582__SBML_DOTVSBML_DOT__peg_._1892 or 1582__SBML_DOTVSBML_DOT__peg_._882)

23. aminopeptidase (rxn12635_c), EC 3.4.13.18
   H2O + Gly-Met ⇌ Glycine + L-Methionine  (cytosol)
   Genes: 1582__SBML_DOTVSBML_DOT__peg_._1004 or (1582__SBML_DOTVSBML_DOT__peg_._1892 or 1582__SBML_DOTVSBML_DOT__peg_._882)

24. Gly-Leu aminopeptidase (rxn12845_c), EC 3.4.11.2
   H2O + Gly-Leu ⇌ Glycine + L-Leucine  (cytosol)
   Genes: 1582__SBML_DOTVSBML_DOT__peg_._1004 or (1582__SBML_DOTVSBML_DOT__peg_._1892 or 1582__SBML_DOTVSBML_DOT__peg_._882)

25. Glycodeoxycholate amidohydrolase (rxn03094_c), EC 3.5.1.24
   H2O + Glycodeoxycholate ⇌ Glycine + Deoxycholate  (cytosol)
   Genes: 1582__SBML_DOTVSBML_DOT__peg_._2272 or 1582__SBML_DOTVSBML_DOT__peg_._2615

26. methionyl aminopeptidase (rxn12645_c)
   H2O + gly-asn-L ⇌ Glycine + L-Asparagine  (cytosol)
   Genes: 1582__SBML_DOTVSBML_DOT__peg_._1004 or (1582__SBML_DOTVSBML_DOT__peg_._1892 or 1582__SBML_DOTVSBML_DOT__peg_._882)

27. Taurodeoxycholate amidohydrolase (rxn03095_c), EC 3.5.1.24
   H2O + Taurodeoxycholate ⇌ Taurine + Deoxycholate  (cytosol)
   Genes: 1582__SBML_DOTVSBML_DOT__peg_._2272 or 1582__SBML_DOTVSBML_DOT__peg_._2615

28. N(alpha)-Benzyloxycarbonyl-L-leucine urethanehydrolase (rxn01854_c), EC 3.5.1.64
   H2O + H+ + N(alpha)-Benzyloxycarbonyl-L-leucine ⇌ CO2 + L-Leucine + Phenylcarbinol  (cytosol)
   Genes: 1582__SBML_DOTVSBML_DOT__peg_._980

29. L-Histidinol:NAD+ oxidoreductase (rxn00859_c), EC 1.1.1.23
   H2O + 2 NAD + L-Histidinol ⇌ 2 NADH + 3 H+ + L-Histidine  (cytosol)
   Genes: 1582__SBML_DOTVSBML_DOT__peg_._305

30. thiazole phosphate synthesis (rxn09310_c)
   ATP + L-Tyrosine + L-Cysteine + 1-deoxy-D-xylulose5-phosphate → H2O + CO2 + PPi + AMP + L-Alanine + 2 H+ + 4-Methyl-5--2-phosphoethyl-thiazole + 4-Hydroxy-benzylalcohol  (cytosol)
   Genes: 1582__SBML_DOTVSBML_DOT__peg_._159

31. O-Acylcarnitine acylhydrolase (rxn06062_c), EC 3.1.1.28
   H2O + O-Acylcarnitine ⇌ Carboxylic acid + H+ + Carnitine  (cytosol)
   Genes: 1582__SBML_DOTVSBML_DOT__peg_._1198

32. Acyl-CoA hydrolase (rxn05824_c), EC 3.1.2.18, 3.1.2.19, 3.1.2.20
   H2O + Acyl-CoA ⇌ CoA + Carboxylic acid + 2 H+  (cytosol)
   Genes: 1582__SBML_DOTVSBML_DOT__peg_._1942

33. palmitoyl-lipoteichoic acid synthesis (n=24), linked, glucose substituted (rxn10298_c), EC 2.4.1.52
   24 UDP-glucose + Palmitoyllipoteichoic acid (n=24), linked, unsubstituted ⇌ 24 UDP + Palmitoyllipoteichoic acid (n=24), linked, glucose substituted  (cytosol)
   Genes: 1582__SBML_DOTVSBML_DOT__peg_._1214 or 1582__SBML_DOTVSBML_DOT__peg_._1215

34. FACOAL160(ISO) (rxn05250_c), EC 6.2.1.3
   ATP + CoA + fa6 → PPi + AMP + fa6coa  (cytosol)
   Genes: 1582__SBML_DOTVSBML_DOT__peg_._2030

35. 14-methyl-pentadecanoyl-ACP:[acyl-carrier-protein] transferase (rxn05456_c), EC 2.3.1.0
   CoA + 2 H+ + 14-methyl-pentadecanoyl-ACP ⇌ fa6coa + ACP  (cytosol)
   Genes: 1582__SBML_DOTVSBML_DOT__peg_._621

36. [Acyl-carrier-protein] acetyltransferase (rxn05457_c)
   CoA + Myristoyl-ACP ⇌ Myristoyl-CoA + ACP  (cytosol)
   Genes: 1582__SBML_DOTVSBML_DOT__peg_._621

37. stearyl-ACP:[acyl-carrier-protein] transferase (rxn05459_c), EC 2.3.1.3
   CoA + H+ + Octodecanoyl-ACP ⇌ strcoa + ACP  (cytosol)
   Genes: 1582__SBML_DOTVSBML_DOT__peg_._621

38. 13-methyl-tetra-decanoyl-ACP:[acyl-carrier-protein] transferase (rxn05453_c), EC 2.3.1.0
   CoA + 2 H+ + 13-methyl-tetra-decanoyl-ACP ⇌ fa3coa + ACP  (cytosol)
   Genes: 1582__SBML_DOTVSBML_DOT__peg_._621

39. 2-methylbutanoyl-CoA:[acyl-carrier-protein] transferase (rxn05358_c), EC 2.3.1.0
   2-Methylbutyryl-CoA + ACP ⇌ CoA + H+ + 2-methylbutyryl-ACP  (cytosol)
   Genes: 1582__SBML_DOTVSBML_DOT__peg_._621

40. 4-methyl-3-oxo-hexanoyl-ACP:malonyl-[acyl-carrier-protein] C-acyltransferase (decarboxylating) (rxn05359_c), EC 2.3.1.0
   Malonyl-acyl-carrierprotein- + 2-methylbutyryl-ACP → CO2 + ACP + 4-methyl-3-oxo-hexanoyl-ACP  (cytosol)
   Genes: 1582__SBML_DOTVSBML_DOT__peg_._618 and 1582__SBML_DOTVSBML_DOT__peg_._623

41. 2-methylpropionyl-CoA:[acyl-carrier-protein] transferase (rxn05408_c), EC 2.3.1.0
   Isobutyryl-CoA + ACP ⇌ CoA + H+ + isobutyryl-ACP  (cytosol)
   Genes: 1582__SBML_DOTVSBML_DOT__peg_._621

42. 2-methylpropionyl-ACP:malonyl-[acyl-carrier-protein] C-acyltransferase (decarboxylating) (rxn05409_c), EC 2.3.1.0
   Malonyl-acyl-carrierprotein- + isobutyryl-ACP → CO2 + ACP + 4-methyl-3-oxo-pentanoyl-ACP  (cytosol)
   Genes: 1582__SBML_DOTVSBML_DOT__peg_._618 and 1582__SBML_DOTVSBML_DOT__peg_._623

43. 14-methyl-hexa-decanoyl-ACP:[acyl-carrier-protein] transferase (rxn05452_c), EC 2.3.1.0
   CoA + 2 H+ + 14-methyl-hexa-decanoyl-ACP ⇌ fa12coa + ACP  (cytosol)
   Genes: 1582__SBML_DOTVSBML_DOT__peg_._621

44. anteisoheptadecanoyl-1-acylglycerol-3-phosphate O-acyltransferase (rxn10215_c), EC 2.3.1.51
   fa12coa + 1-anteisoheptadecanoyl-sn-glycerol 3-phosphate → CoA + H+ + 1,2-dianteisoheptadecanoyl-sn-glycerol 3-phosphate  (cytosol)

45. anteisoheptadecanoyl-Diacylglycerol kinase (rxn10254_c), EC 2.7.1.107
   ATP + 1,2-Dianteisoheptadecanoyl-sn-glycerol ⇌ ADP + 1,2-dianteisoheptadecanoyl-sn-glycerol 3-phosphate  (cytosol)
   Genes: 1582__SBML_DOTVSBML_DOT__peg_._2595

46. anteisoheptadecanoyl-phosphatidate cytidylyltransferase (rxn10221_c), EC 2.7.7.41
   CTP + 1,2-dianteisoheptadecanoyl-sn-glycerol 3-phosphate ⇌ PPi + H+ + CDP-1,2-dianteisoheptadecanoylglycerol  (cytosol)
   Genes: 1582__SBML_DOTVSBML_DOT__peg_._950

47. anteisoheptadecanoyl-CDPdiacylglycerol:sn-glycerol-3-phosphate 3-phosphatidyltransferase (rxn10260_c), EC 2.7.8.5
   Glycerol-3-phosphate + CDP-1,2-dianteisoheptadecanoylglycerol ⇌ CMP + Dianteisoheptadecanoylphosphatidylglycerophosphate  (cytosol)
   Genes: 1582__SBML_DOTVSBML_DOT__peg_._1184

48. anteisoheptadecanoyl-Phosphatidylglycerophosphate phosphohydrolase (rxn10266_c), EC 3.1.3.27
   H2O + Dianteisoheptadecanoylphosphatidylglycerophosphate → Phosphate + H+ + Dianteisoheptadecanoylphosphatidylglycerol  (cytosol)

49. anteisoheptadecanoyl-cardiolipin synthase (rxn10338_c)
   2 Dianteisoheptadecanoylphosphatidylglycerol → Glycerol + Anteisoheptadecanoylcardiolipin (B. subtilis)  (cytosol)

50. Glycerophosphodiester phosphodiesterase (Glycerophosphoglycerol) (rxn08669_c), EC 3.1.4.46
   H2O + Glycerophosphoglycerol ⇌ H+ + Glycerol-3-phosphate + Glycerol  (cytosol)
   Genes: 1582__SBML_DOTVSBML_DOT__peg_._1446 or 1582__SBML_DOTVSBML_DOT__peg_._1611 or 1582__SBML_DOTVSBML_DOT__peg_._793

51. isopentadecanoyl-CDPdiacylglycerol:sn-glycerol-3-phosphate 3-phosphatidyltransferase (rxn10262_c), EC 2.7.8.5
   Glycerol-3-phosphate + CDP-1,2-diisopentadecanoylglycerol ⇌ CMP + Diisopentadecanoylphosphatidylglycerophosphate  (cytosol)
   Genes: 1582__SBML_DOTVSBML_DOT__peg_._1184

52. anteisopentadecanoyl-CDPdiacylglycerol:sn-glycerol-3-phosphate 3-phosphatidyltransferase (rxn10263_c), EC 2.7.8.5
   Glycerol-3-phosphate + CDP-1,2-dianteisopentadecanoylglycerol ⇌ CMP + Dianteisopentadecanoylphosphatidylglycerophosphate  (cytosol)
   Genes: 1582__SBML_DOTVSBML_DOT__peg_._1184

53. Phosphatidylglycerol synthase (n-C16:0) (rxn09111_c), EC 2.7.8.5
   Glycerol-3-phosphate + CDP-1,2-dihexadecanoylglycerol ⇌ CMP + Phosphatidylglycerophosphate dihexadecanoyl  (cytosol)
   Genes: 1582__SBML_DOTVSBML_DOT__peg_._1184

54. Phosphatidylglycerol synthase (n-C18:1) (rxn09114_c), EC 2.7.8.5
   Glycerol-3-phosphate + CDP-1,2-dioctadec-11-enoylglycerol ⇌ CMP + Phosphatidylglycerophosphate dioctadec-11-enoyl  (cytosol)
   Genes: 1582__SBML_DOTVSBML_DOT__peg_._1184

55. isohexadecanoyl-CDPdiacylglycerol:sn-glycerol-3-phosphate 3-phosphatidyltransferase (rxn10264_c), EC 2.7.8.5
   Glycerol-3-phosphate + CDP-1,2-diisohexadecanoylglycerol ⇌ CMP + Diisohexadecanoylphosphatidylglycerophosphate  (cytosol)
   Genes: 1582__SBML_DOTVSBML_DOT__peg_._1184

56. glycerol-3-phosphate dehydrogenase (menaquinone-8) (rxn08557_c), EC 1.1.99.5
   Glycerol-3-phosphate + Menaquinone 8 → Glycerone-phosphate + Menaquinol 8  (cytosol)
   Genes: 1582__SBML_DOTVSBML_DOT__peg_._1287 or 1582__SBML_DOTVSBML_DOT__peg_._1288 or 1582__SBML_DOTVSBML_DOT__peg_._2796

57. Phosphatidylglycerol synthase (n-C18:0) (rxn09113_c), EC 2.7.8.5
   Glycerol-3-phosphate + CDP-1,2-dioctadecanoylglycerol ⇌ CMP + Phosphatidylglycerophosphate dioctadecanoyl  (cytosol)
   Genes: 1582__SBML_DOTVSBML_DOT__peg_._1184

58. Phosphatidylglycerol synthase (n-C14:1) (rxn09110_c), EC 2.7.8.5
   Glycerol-3-phosphate + CDP-1,2-ditetradec-7-enoylglycerol ⇌ CMP + Phosphatidylglycerophosphate ditetradec-7-enoyl  (cytosol)
   Genes: 1582__SBML_DOTVSBML_DOT__peg_._1184

59. Phosphatidylglycerol synthase (n-C14:0) (rxn09109_c), EC 2.7.8.5
   Glycerol-3-phosphate + CDP-1,2-ditetradecanoylglycerol ⇌ CMP + Phosphatidylglycerophosphate ditetradecanoyl  (cytosol)
   Genes: 1582__SBML_DOTVSBML_DOT__peg_._1184

60. isoheptadecanoyl-CDPdiacylglycerol:sn-glycerol-3-phosphate 3-phosphatidyltransferase (rxn10259_c), EC 2.7.8.5
   Glycerol-3-phosphate + CDP-1,2-diisoheptadecanoylglycerol ⇌ CMP + Diisoheptadecanoylphosphatidylglycerophosphate  (cytosol)
   Genes: 1582__SBML_DOTVSBML_DOT__peg_._1184

61. isoheptadecanoyl-Phosphatidylglycerophosphate phosphohydrolase (rxn10265_c), EC 3.1.3.27
   H2O + Diisoheptadecanoylphosphatidylglycerophosphate → Phosphate + H+ + Diisoheptadecanoylphosphatidylglycerol  (cytosol)

62. isoheptadecanoyl-cardiolipin synthase (rxn10337_c)
   2 Diisoheptadecanoylphosphatidylglycerol → Glycerol + Isoheptadecanoylcardiolipin (B. subtilis)  (cytosol)

63. isotetradecanoyl-CDPdiacylglycerol:sn-glycerol-3-phosphate 3-phosphatidyltransferase (rxn10261_c), EC 2.7.8.5
   Glycerol-3-phosphate + CDP-1,2-diisotetradecanoylglycerol ⇌ CMP + Diisotetradecanoylphosphatidylglycerophosphate  (cytosol)
   Genes: 1582__SBML_DOTVSBML_DOT__peg_._1184

64. Phosphatidylglycerol synthase (n-C12:0) (rxn09108_c), EC 2.7.8.5
   Glycerol-3-phosphate + CDP-1,2-didodecanoylglycerol ⇌ CMP + Phosphatidylglycerophosphate didodecanoyl  (cytosol)
   Genes: 1582__SBML_DOTVSBML_DOT__peg_._1184

65. Phosphatidylglycerol synthase (n-C16:1) (rxn09112_c), EC 2.7.8.5
   Glycerol-3-phosphate + CDP-1,2-dihexadec-9-enoylglycerol ⇌ CMP + Phosphatidylglycerophosphate dihexadec-9-enoyl  (cytosol)
   Genes: 1582__SBML_DOTVSBML_DOT__peg_._1184

66. Lysophospholipase L2 (2-acylglycerophosphotidate, n-C18:0) (rxn08822_c), EC 3.1.1.5
   2 H+ + Glycerol-3-phosphate + ocdca → H2O + 2-octadecanoyl-sn-glycerol 3-phosphate  (cytosol)

67. Phospholipase A1 (phosphatidate, n-C18:0) (periplasm) (rxn09128_c), EC 3.1.1.32
   H+ + ocdca + 2-octadecanoyl-sn-glycerol 3-phosphate → H2O + 1,2-dioctadecanoyl-sn-glycerol 3-phosphate  (cytosol)

68. CDP-diacylglycerol synthetase (n-C18:0) (rxn08311_c), EC 2.7.7.41
   CTP + 1,2-dioctadecanoyl-sn-glycerol 3-phosphate ⇌ PPi + H+ + CDP-1,2-dioctadecanoylglycerol  (cytosol)
   Genes: 1582__SBML_DOTVSBML_DOT__peg_._950

69. diacylglycerol kinase (n-C18:0) (rxn08299_c), EC 2.7.1.107
   ATP + 1,2-Diacyl-sn-glycerol dioctadecanoyl ⇌ ADP + 1,2-dioctadecanoyl-sn-glycerol 3-phosphate  (cytosol)
   Genes: 1582__SBML_DOTVSBML_DOT__peg_._2595

70. isoheptadecanoyl-glycerol-3-phosphate O-acyltransferase (rxn10205_c), EC 2.3.1.15
   Glycerol-3-phosphate + fa11coa → CoA + 1-isoheptadecanoyl-sn-glycerol 3-phosphate  (cytosol)

71. isoheptadecanoyl-1-acylglycerol-3-phosphate O-acyltransferase (rxn10214_c), EC 2.3.1.51
   fa11coa + 1-isoheptadecanoyl-sn-glycerol 3-phosphate → CoA + H+ + 1,2-diisoheptadecanoyl-sn-glycerol 3-phosphate  (cytosol)

72. isoheptadecanoyl-Diacylglycerol kinase (rxn10253_c), EC 2.7.1.107
   ATP + 1,2-Diisoheptadecanoyl-sn-glycerol ⇌ ADP + 1,2-diisoheptadecanoyl-sn-glycerol 3-phosphate  (cytosol)
   Genes: 1582__SBML_DOTVSBML_DOT__peg_._2595

73. isoheptadecanoyl-phosphatidate cytidylyltransferase (rxn10220_c), EC 2.7.7.41
   CTP + 1,2-diisoheptadecanoyl-sn-glycerol 3-phosphate ⇌ PPi + H+ + CDP-1,2-diisoheptadecanoylglycerol  (cytosol)
   Genes: 1582__SBML_DOTVSBML_DOT__peg_._950

74. isoheptadecanoyl-CDPdiacylglycerol-serine O-phosphatidyltransferase (rxn10226_c), EC 2.7.8.8
   L-Serine + CDP-1,2-diisoheptadecanoylglycerol → CMP + 2 H+ + Diisoheptadecanoylphosphatidylserine  (cytosol)

75. isoheptadecanoyl-phosphatidylserine decarboxylase (rxn10232_c), EC 4.1.1.65
   2 H+ + Diisoheptadecanoylphosphatidylserine → CO2 + Diisoheptadecanoylphosphatidylethanolamine  (cytosol)

76. anteisoheptadecanoyl-glycerol-3-phosphate O-acyltransferase (rxn10206_c), EC 2.3.1.15
   Glycerol-3-phosphate + fa12coa → CoA + 1-anteisoheptadecanoyl-sn-glycerol 3-phosphate  (cytosol)

77. anteisoheptadecanoyl-CDPdiacylglycerol-serine O-phosphatidyltransferase (rxn10227_c), EC 2.7.8.8
   L-Serine + CDP-1,2-dianteisoheptadecanoylglycerol → CMP + 2 H+ + Dianteisoheptadecanoylphosphatidylserine  (cytosol)

78. anteisoheptadecanoyl-phosphatidylserine decarboxylase (rxn10233_c), EC 4.1.1.65
   2 H+ + Dianteisoheptadecanoylphosphatidylserine → CO2 + Dianteisoheptadecanoylphosphatidylethanolamine  (cytosol)

79. 12-methyl-tetra-decanoyl-ACP:[acyl-carrier-protein] transferase (rxn05451_c), EC 2.3.1.0
   CoA + 2 H+ + 12-methyl-tetra-decanoyl-ACP ⇌ fa4coa + ACP  (cytosol)
   Genes: 1582__SBML_DOTVSBML_DOT__peg_._621

80. 12-methyl-tridecanoyl-ACP:[acyl-carrier-protein] transferase (rxn05455_c), EC 2.3.1.0
   CoA + 2 H+ + 12-methyl-tridecanoyl-ACP ⇌ fa1coa + ACP  (cytosol)
   Genes: 1582__SBML_DOTVSBML_DOT__peg_._621

81. 15-methyl-hexa-decanoyl-ACP:[acyl-carrier-protein] transferase (rxn05454_c), EC 2.3.1.0
   CoA + 2 H+ + 15-methyl-hexa-decanoyl-ACP ⇌ fa11coa + ACP  (cytosol)
   Genes: 1582__SBML_DOTVSBML_DOT__peg_._621

82. 3-methylbutanoyl-CoA:[acyl-carrier-protein] transferase (rxn05383_c), EC 2.3.1.0
   Isovaleryl-CoA + ACP ⇌ CoA + H+ + isovaleryl-ACP  (cytosol)
   Genes: 1582__SBML_DOTVSBML_DOT__peg_._621

83. 3-methylbutanoyl-ACP:malonyl-[acyl-carrier-protein] C-acyltransferase (decarboxylating) (rxn05384_c), EC 2.3.1.0
   Malonyl-acyl-carrierprotein- + isovaleryl-ACP → CO2 + ACP + 5-methyl-3-oxo-hexanoyl-ACP  (cytosol)
   Genes: 1582__SBML_DOTVSBML_DOT__peg_._618 and 1582__SBML_DOTVSBML_DOT__peg_._623

84. 5-methyl-3-oxo-hexanoyl-ACP:NADP+ oxidoreductase (rxn05385_c), EC 1.1.1.0
   NADPH + H+ + 5-methyl-3-oxo-hexanoyl-ACP → NADP + 5-methyl-3-hydroxy-hexanoyl-ACP  (cytosol)

85. 5-methyl-3-hydroxy-hexanoyl-ACP hydro-lyase (rxn05386_c), EC 4.2.1.0
   5-methyl-3-hydroxy-hexanoyl-ACP → H2O + 5-methyl-trans-hex-2-enoyl-ACP  (cytosol)

86. 5-methyl-trans-hex-2-enoyl-ACP:NAD+ oxidoreductase (A-specific) (rxn05439_c), EC 1.3.1.0
   NADH + H+ + 5-methyl-trans-hex-2-enoyl-ACP → NAD + 5-methyl-hexanoyl-ACP  (cytosol)

87. 5-methyl-hexanoyl-ACP:malonyl-[acyl-carrier-protein] C-acyltransferase (decarboxylating) (rxn05388_c), EC 2.3.1.0
   Malonyl-acyl-carrierprotein- + 5-methyl-hexanoyl-ACP → CO2 + ACP + 7-methyl-3-oxo-octanoyl-ACP  (cytosol)
   Genes: 1582__SBML_DOTVSBML_DOT__peg_._618 and 1582__SBML_DOTVSBML_DOT__peg_._623

88. 7-methyl-3-oxo-octanoyl-ACP:NADP+ oxidoreductase (rxn05389_c), EC 1.1.1.0
   NADPH + H+ + 7-methyl-3-oxo-octanoyl-ACP → NADP + 7-methyl-3-hydroxy-octanoyl-ACP  (cytosol)

89. 7-methyl-3-hydroxy-octanoyl-ACP hydro-lyase (rxn05390_c), EC 4.2.1.0
   7-methyl-3-hydroxy-octanoyl-ACP → H2O + 7-methyl-trans-oct-2-enoyl-ACP  (cytosol)

90. 7-methyl-trans-oct-2-enoyl-ACP:NAD+ oxidoreductase (A-specific) (rxn05440_c), EC 1.3.1.0
   NADH + H+ + 7-methyl-trans-oct-2-enoyl-ACP → NAD + 7-methyl-octanoyl-ACP  (cytosol)

91. 7-methyl-octanoyl-ACP:malonyl-[acyl-carrier-protein] C-acyltransferase (decarboxylating) (rxn05392_c), EC 2.3.1.0
   Malonyl-acyl-carrierprotein- + 7-methyl-octanoyl-ACP → CO2 + ACP + 9-methyl-3-oxo-decanoyl-ACP  (cytosol)
   Genes: 1582__SBML_DOTVSBML_DOT__peg_._618 and 1582__SBML_DOTVSBML_DOT__peg_._623

92. 9-methyl-3-oxo-decanoyl-ACP:NADP+ oxidoreductase (rxn05393_c), EC 1.1.1.0
   NADPH + H+ + 9-methyl-3-oxo-decanoyl-ACP → NADP + 9-methyl-3-hydroxy-decanoyl-ACP  (cytosol)

93. 9-methyl-3-hydroxy-decanoyl-ACP hydro-lyase (rxn05394_c), EC 4.2.1.0
   9-methyl-3-hydroxy-decanoyl-ACP → H2O + 9-methyl-trans-dec-2-enoyl-ACP  (cytosol)

94. 9-methyl-trans-dec-2-enoyl-ACP:NAD+ oxidoreductase (A-specific) (rxn05441_c), EC 1.3.1.0
   NADH + H+ + 9-methyl-trans-dec-2-enoyl-ACP → NAD + 9-methyl-decanoyl-ACP  (cytosol)

95. 9-methyl-decanoyl-ACP:malonyl-[acyl-carrier-protein] C-acyltransferase (decarboxylating) (rxn05396_c), EC 2.3.1.0
   Malonyl-acyl-carrierprotein- + 9-methyl-decanoyl-ACP → CO2 + ACP + 11-methyl-3-oxo-dodecanoyl-ACP  (cytosol)
   Genes: 1582__SBML_DOTVSBML_DOT__peg_._618 and 1582__SBML_DOTVSBML_DOT__peg_._623

96. 11-methyl-3-oxo-dodecanoyl-ACP:NADP+ oxidoreductase (rxn05397_c), EC 1.1.1.0
   NADPH + H+ + 11-methyl-3-oxo-dodecanoyl-ACP → NADP + 11-methyl-3-hydroxy-dodecanoyl-ACP  (cytosol)

97. 11-methyl-3-hydroxy-dodecanoyl-ACP hydro-lyase (rxn05398_c), EC 4.2.1.0
   11-methyl-3-hydroxy-dodecanoyl-ACP → H2O + 11-methyl-trans-dodec-2-enoyl-ACP  (cytosol)

98. 11-methyl-trans-dodec-2-enoyl-ACP:NAD+ oxidoreductase (A-specific) (rxn05442_c), EC 1.3.1.0
   NADH + H+ + 11-methyl-trans-dodec-2-enoyl-ACP → NAD + 11-methyl-dodecanoyl-ACP  (cytosol)

99. 11-methyl-dodecanoyl-ACP:malonyl-[acyl-carrier-protein] C-acyltransferase (decarboxylating) (rxn05400_c), EC 2.3.1.0
   Malonyl-acyl-carrierprotein- + 11-methyl-dodecanoyl-ACP → CO2 + ACP + 13-methyl-3-oxo-tetra-decanoyl-ACP  (cytosol)
   Genes: 1582__SBML_DOTVSBML_DOT__peg_._618 and 1582__SBML_DOTVSBML_DOT__peg_._623

100. 13-methyl-3-oxo-tetra-decanoyl-ACP:NADP+ oxidoreductase (rxn05401_c), EC 1.1.1.0
   NADPH + H+ + 13-methyl-3-oxo-tetra-decanoyl-ACP → NADP + 13-methyl-3-hydroxy-tetra-decanoyl-ACP  (cytosol)

101. 13-methyl-3-hydroxy-tetra-decanoyl-ACP hydro-lyase (rxn05402_c), EC 4.2.1.0
   13-methyl-3-hydroxy-tetra-decanoyl-ACP → H2O + 13-methyl-trans-tetra-dec-2-enoyl-ACP  (cytosol)

102. 13-methyl-trans-tetra-dec-2-enoyl-ACP:NAD+ oxidoreductase (A-specific) (rxn05443_c), EC 1.3.1.0
   NADH + H+ + 13-methyl-trans-tetra-dec-2-enoyl-ACP → NAD + 13-methyl-tetra-decanoyl-ACP  (cytosol)

103. 13-methyl-tetra-decanoyl-ACP:malonyl-[acyl-carrier-protein] C-acyltransferase (decarboxylating) (rxn05404_c), EC 2.3.1.0
   Malonyl-acyl-carrierprotein- + 13-methyl-tetra-decanoyl-ACP → CO2 + ACP + 15-methyl-3-oxo-hexa-decanoyl-ACP  (cytosol)
   Genes: 1582__SBML_DOTVSBML_DOT__peg_._618 and 1582__SBML_DOTVSBML_DOT__peg_._623

104. 15-methyl-3-oxo-hexa-decanoyl-ACP:NADP+ oxidoreductase (rxn05405_c), EC 1.1.1.0
   NADPH + H+ + 15-methyl-3-oxo-hexa-decanoyl-ACP → NADP + 15-methyl-3-hydroxy-hexa-decanoyl-ACP  (cytosol)

105. 15-methyl-3-hydroxy-hexa-decanoyl-ACP hydro-lyase (rxn05406_c), EC 4.2.1.0
   15-methyl-3-hydroxy-hexa-decanoyl-ACP → H2O + 15-methyl-trans-hexa-dec-2-enoyl-ACP  (cytosol)

106. 15-methyl-trans-hexa-dec-2-enoyl-ACP:NAD+ oxidoreductase (A-specific) (rxn05444_c), EC 1.3.1.0
   NADH + H+ + 15-methyl-trans-hexa-dec-2-enoyl-ACP → NAD + 15-methyl-hexa-decanoyl-ACP  (cytosol)

107. 4-methyl-3-oxo-hexanoyl-ACP:NADP+ oxidoreductase (rxn05360_c), EC 1.1.1.0
   NADPH + H+ + 4-methyl-3-oxo-hexanoyl-ACP → NADP + 4-methyl-3-hydroxy-hexanoyl-ACP  (cytosol)

108. 4-methyl-3-hydroxy-hexanoyl-ACP hydro-lyase (rxn05361_c), EC 4.2.1.0
   4-methyl-3-hydroxy-hexanoyl-ACP → H2O + 4-methyl-trans-hex-2-enoyl-ACP  (cytosol)

109. 4-methyl-trans-hex-2-enoyl-ACP:NAD+ oxidoreductase (A-specific) (rxn05433_c), EC 1.3.1.0
   NADH + H+ + 4-methyl-trans-hex-2-enoyl-ACP → NAD + 4-methyl-hexanoyl-ACP  (cytosol)

110. 4-methyl-hexanoyl-ACP:malonyl-[acyl-carrier-protein] C-acyltransferase (decarboxylating) (rxn05363_c), EC 2.3.1.0
   Malonyl-acyl-carrierprotein- + 4-methyl-hexanoyl-ACP → CO2 + ACP + 6-methyl-3-oxo-octanoyl-ACP  (cytosol)
   Genes: 1582__SBML_DOTVSBML_DOT__peg_._618 and 1582__SBML_DOTVSBML_DOT__peg_._623

111. 6-methyl-3-oxo-octanoyl-ACP:NADP+ oxidoreductase (rxn05364_c), EC 1.1.1.0
   NADPH + H+ + 6-methyl-3-oxo-octanoyl-ACP → NADP + 6-methyl-3-hydroxy-octanoyl-ACP  (cytosol)

112. 6-methyl-3-hydroxy-octanoyl-ACP hydro-lyase (rxn05365_c), EC 4.2.1.0
   6-methyl-3-hydroxy-octanoyl-ACP → H2O + 6-methyl-trans-oct-2-enoyl-ACP  (cytosol)

113. 6-methyl-trans-oct-2-enoyl-ACP:NAD+ oxidoreductase (A-specific) (rxn05434_c), EC 1.3.1.0
   NADH + H+ + 6-methyl-trans-oct-2-enoyl-ACP → NAD + 6-methyl-octanoyl-ACP  (cytosol)

114. 6-methyl-octanoyl-ACP:malonyl-[acyl-carrier-protein] C-acyltransferase (decarboxylating) (rxn05367_c), EC 2.3.1.0
   Malonyl-acyl-carrierprotein- + 6-methyl-octanoyl-ACP → CO2 + ACP + 8-methyl-3-oxo-decanoyl-ACP  (cytosol)
   Genes: 1582__SBML_DOTVSBML_DOT__peg_._618 and 1582__SBML_DOTVSBML_DOT__peg_._623

115. 8-methyl-3-oxo-decanoyl-ACP:NADP+ oxidoreductase (rxn05368_c), EC 1.1.1.0
   NADPH + H+ + 8-methyl-3-oxo-decanoyl-ACP → NADP + 8-methyl-3-hydroxy-decanoyl-ACP  (cytosol)

116. 8-methyl-3-hydroxy-decanoyl-ACP hydro-lyase (rxn05369_c), EC 4.2.1.0
   8-methyl-3-hydroxy-decanoyl-ACP → H2O + 8-methyl-trans-dec-2-enoyl-ACP  (cytosol)

117. 8-methyl-trans-dec-2-enoyl-ACP:NAD+ oxidoreductase (A-specific) (rxn05435_c), EC 1.3.1.0
   NADH + H+ + 8-methyl-trans-dec-2-enoyl-ACP → NAD + 8-methyl-decanoyl-ACP  (cytosol)

118. 8-methyl-decanoyl-ACP:malonyl-[acyl-carrier-protein] C-acyltransferase (decarboxylating) (rxn05371_c), EC 2.3.1.0
   Malonyl-acyl-carrierprotein- + 8-methyl-decanoyl-ACP → CO2 + ACP + 10-methyl-3-oxo-dodecanoyl-ACP  (cytosol)
   Genes: 1582__SBML_DOTVSBML_DOT__peg_._618 and 1582__SBML_DOTVSBML_DOT__peg_._623

119. 10-methyl-3-oxo-dodecanoyl-ACP:NADP+ oxidoreductase (rxn05372_c), EC 1.1.1.0
   NADPH + H+ + 10-methyl-3-oxo-dodecanoyl-ACP → NADP + 10-methyl-3-hydroxy-dodecanoyl-ACP  (cytosol)

120. 10-methyl-3-hydroxy-dodecanoyl-ACP hydro-lyase (rxn05373_c), EC 4.2.1.0
   10-methyl-3-hydroxy-dodecanoyl-ACP → H2O + 10-methyl-trans-dodec-2-enoyl-ACP  (cytosol)

121. 10-methyl-trans-dodec-2-enoyl-ACP:NAD+ oxidoreductase (A-specific) (rxn05436_c), EC 1.3.1.0
   NADH + H+ + 10-methyl-trans-dodec-2-enoyl-ACP → NAD + 10-methyl-dodecanoyl-ACP  (cytosol)

122. 10-methyl-dodecanoyl-ACP:malonyl-[acyl-carrier-protein] C-acyltransferase (decarboxylating) (rxn05375_c), EC 2.3.1.0
   Malonyl-acyl-carrierprotein- + 10-methyl-dodecanoyl-ACP → CO2 + ACP + 12-methyl-3-oxo-tetra-decanoyl-ACP  (cytosol)
   Genes: 1582__SBML_DOTVSBML_DOT__peg_._618 and 1582__SBML_DOTVSBML_DOT__peg_._623

123. 12-methyl-3-oxo-tetra-decanoyl-ACP:NADP+ oxidoreductase (rxn05376_c), EC 1.1.1.0
   NADPH + H+ + 12-methyl-3-oxo-tetra-decanoyl-ACP → NADP + 12-methyl-3-hydroxy-tetra-decanoyl-ACP  (cytosol)

124. 12-methyl-3-hydroxy-tetra-decanoyl-ACP hydro-lyase (rxn05377_c), EC 4.2.1.0
   12-methyl-3-hydroxy-tetra-decanoyl-ACP → H2O + 12-methyl-trans-tetra-dec-2-enoyl-ACP  (cytosol)

125. 12-methyl-trans-tetra-dec-2-enoyl-ACP:NAD+ oxidoreductase (A-specific) (rxn05437_c), EC 1.3.1.0
   NADH + H+ + 12-methyl-trans-tetra-dec-2-enoyl-ACP → NAD + 12-methyl-tetra-decanoyl-ACP  (cytosol)

126. 12-methyl-tetra-decanoyl-ACP:malonyl-[acyl-carrier-protein] C-acyltransferase (decarboxylating) (rxn05379_c), EC 2.3.1.0
   Malonyl-acyl-carrierprotein- + 12-methyl-tetra-decanoyl-ACP → CO2 + ACP + 14-methyl-3-oxo-hexa-decanoyl-ACP  (cytosol)
   Genes: 1582__SBML_DOTVSBML_DOT__peg_._618 and 1582__SBML_DOTVSBML_DOT__peg_._623

127. 14-methyl-3-oxo-hexa-decanoyl-ACP:NADP+ oxidoreductase (rxn05380_c), EC 1.1.1.0
   NADPH + H+ + 14-methyl-3-oxo-hexa-decanoyl-ACP → NADP + 14-methyl-3-hydroxy-hexa-decanoyl-ACP  (cytosol)

128. 14-methyl-3-hydroxy-hexa-decanoyl-ACP hydro-lyase (rxn05381_c), EC 4.2.1.0
   14-methyl-3-hydroxy-hexa-decanoyl-ACP → H2O + 14-methyl-trans-hexa-dec-2-enoyl-ACP  (cytosol)

129. 14-methyl-trans-hexa-dec-2-enoyl-ACP:NAD+ oxidoreductase (A-specific) (rxn05438_c), EC 1.3.1.0
   NADH + H+ + 14-methyl-trans-hexa-dec-2-enoyl-ACP → NAD + 14-methyl-hexa-decanoyl-ACP  (cytosol)

130. DNA replication (rxn13783_c)
   → DNA replication  (cytosol)
   Genes: (1582__SBML_DOTVSBML_DOT__peg_._2170 or 1582__SBML_DOTVSBML_DOT__peg_._823) and (1582__SBML_DOTVSBML_DOT__peg_._2319 or 1582__SBML_DOTVSBML_DOT__peg_._2321 or 1582__SBML_DOTVSBML_DOT__peg_._2717) and 1582__SBML_DOTVSBML_DOT__peg_._1041 and 1582__SBML_DOTVSBML_DOT__peg_._193 and 1582__SBML_DOTVSBML_DOT__peg_._229 and 1582__SBML_DOTVSBML_DOT__peg_._2309 and 1582__SBML_DOTVSBML_DOT__peg_._2310 and 1582__SBML_DOTVSBML_DOT__peg_._2315 and 1582__SBML_DOTVSBML_DOT__peg_._2316 and 1582__SBML_DOTVSBML_DOT__peg_._236 and 1582__SBML_DOTVSBML_DOT__peg_._237 and 1582__SBML_DOTVSBML_DOT__peg_._247 and 1582__SBML_DOTVSBML_DOT__peg_._267 and 1582__SBML_DOTVSBML_DOT__peg_._276 and 1582__SBML_DOTVSBML_DOT__peg_._277 and 1582__SBML_DOTVSBML_DOT__peg_._466 and 1582__SBML_DOTVSBML_DOT__peg_._473 and 1582__SBML_DOTVSBML_DOT__peg_._900 and 1582__SBML_DOTVSBML_DOT__peg_._922

131. ATP:guanidinoethyyl-methyl-phosphate phosphotransferase (rxn03046_c), EC 2.7.3.7
   ATP + Guanidinoethyl methyl phosphate ⇌ ADP + H+ + N'-Phosphoguanidinoethyl methyl phosphate  (cytosol)
   Genes: 1582__SBML_DOTVSBML_DOT__peg_._1781

132. O-Succinylbenzoyl-CoA 1,4-dihydroxy-2-naphthoate-lyase (rxn02898_c), EC 4.1.3.36
   Succinylbenzoyl-CoA → CoA + 1-4-Dihydroxy-2-naphthoate  (cytosol)
   Genes: 1582__SBML_DOTVSBML_DOT__peg_._2855 or 1582__SBML_DOTVSBML_DOT__peg_._2910

133. ATP:D-ribose-5-phosphate 1-phosphotransferase (rxn00771_c), EC 2.7.1.18
   ATP + H+ + ribose-5-phosphate ⇌ ADP + Ribose 1,5-bisphosphate  (cytosol)
   Genes: 1582__SBML_DOTVSBML_DOT__peg_._24

134. isopentadecanoyl-lipoteichoic acid synthesis (n=24), linked, glucose substituted (rxn10304_c), EC 2.4.1.52
   24 UDP-glucose + Isopentadecanoyllipoteichoic acid (n=24), linked, unsubstituted ⇌ 24 UDP + Isopentadecanoyllipoteichoic acid (n=24), linked, glucose substituted  (cytosol)
   Genes: 1582__SBML_DOTVSBML_DOT__peg_._1214 or 1582__SBML_DOTVSBML_DOT__peg_._1215

135. rxn03463 (rxn03463_c), EC 2.4.99.8
   CMP-N-acetylneuraminate + GT1a ⇌ CMP + H+ + GQ1  (cytosol)
   Genes: 1582__SBML_DOTVSBML_DOT__peg_._890

136. Acylneuraminyl hydrolase (rxn03465_c), EC 3.2.1.18
   Neu5Ac + GT1b ⇌ H2O + GQ1  (cytosol)
   Genes: 1582__SBML_DOTVSBML_DOT__peg_._1326 or 1582__SBML_DOTVSBML_DOT__peg_._2702 or 1582__SBML_DOTVSBML_DOT__peg_._2804

137. Lactose galactohydrolase (rxn00816_c), EC 3.2.1.108, 3.2.1.23
   H2O + LACT ⇌ D-Glucose + Galactose  (cytosol)
   Genes: 1582__SBML_DOTVSBML_DOT__peg_._1885 or 1582__SBML_DOTVSBML_DOT__peg_._1885

138. Maltodextrin glucosidase (maltopentaose) (rxn08934_c)
   H2O + Maltopentaose ⇌ D-Glucose + Maltotetraose  (cytosol)
   Genes: 1582__SBML_DOTVSBML_DOT__peg_._1121 or 1582__SBML_DOTVSBML_DOT__peg_._1832

139. Maltodextrin glucosidase (maltohexaose) (rxn08935_c)
   H2O + Maltohexaose ⇌ D-Glucose + Maltopentaose  (cytosol)
   Genes: 1582__SBML_DOTVSBML_DOT__peg_._1121 or 1582__SBML_DOTVSBML_DOT__peg_._1832

140. Maltodextrin glucosidase (maltotetraose) (rxn08933_c)
   H2O + Maltotetraose ⇌ D-Glucose + Amylotriose  (cytosol)
   Genes: 1582__SBML_DOTVSBML_DOT__peg_._1121 or 1582__SBML_DOTVSBML_DOT__peg_._1832

141. D-glucose aldose-ketose-isomerase (rxn00223_c), EC 5.3.1.5
   D-Glucose ⇌ D-Fructose  (cytosol)
   Genes: 1582__SBML_DOTVSBML_DOT__peg_._2603

142. Maltodextrin glucosidase (maltoheptaose) (rxn08936_c)
   H2O + Maltoheptaose ⇌ D-Glucose + Maltohexaose  (cytosol)
   Genes: 1582__SBML_DOTVSBML_DOT__peg_._1121 or 1582__SBML_DOTVSBML_DOT__peg_._1832

143. beta-glucosidase (methyl-alpha-D-glucoside) (rxn09978_c), EC 3.2.1.21
   H2O + alpha-Methyl-D-glucoside ⇌ D-Glucose + Methanol  (cytosol)
   Genes: 1582__SBML_DOTVSBML_DOT__peg_._1326 or 1582__SBML_DOTVSBML_DOT__peg_._2702 or 1582__SBML_DOTVSBML_DOT__peg_._2804

144. beta-glucosidase (rxn09979_c), EC 3.2.1.21
   H2O + beta-Methylglucoside ⇌ D-Glucose + Methanol  (cytosol)
   Genes: 1582__SBML_DOTVSBML_DOT__peg_._1326 or 1582__SBML_DOTVSBML_DOT__peg_._2702 or 1582__SBML_DOTVSBML_DOT__peg_._2804

145. Gal-beta1->3GalNAc-beta1->4Gal-beta1->4Glc-beta1->1'Cer galactohydrolase (rxn03462_c), EC 3.2.1.23
   H2O + GA1 ⇌ Galactose + GA2  (cytosol)
   Genes: 1582__SBML_DOTVSBML_DOT__peg_._1885

146. rxn06752 (rxn06752_c), EC 3.2.1.18
   H2O + GM2 ⇌ Neu5Ac + GA2  (cytosol)
   Genes: 1582__SBML_DOTVSBML_DOT__peg_._1326 or 1582__SBML_DOTVSBML_DOT__peg_._2702 or 1582__SBML_DOTVSBML_DOT__peg_._2804

147. rxn06394 (rxn06394_c), EC 3.2.1.18
   Neu5Ac + LacCer ⇌ H2O + GM3  (cytosol)
   Genes: 1582__SBML_DOTVSBML_DOT__peg_._1326 or 1582__SBML_DOTVSBML_DOT__peg_._2702 or 1582__SBML_DOTVSBML_DOT__peg_._2804

148. rxn03467 (rxn03467_c), EC 3.2.1.18
   H2O + GT1b ⇌ Neu5Ac + GD1b  (cytosol)
   Genes: 1582__SBML_DOTVSBML_DOT__peg_._1326 or 1582__SBML_DOTVSBML_DOT__peg_._2702 or 1582__SBML_DOTVSBML_DOT__peg_._2804

149. rxn06760 (rxn06760_c), EC 3.2.1.18
   Neu5Ac + GM1 ⇌ H2O + GD1a  (cytosol)
   Genes: 1582__SBML_DOTVSBML_DOT__peg_._1326 or 1582__SBML_DOTVSBML_DOT__peg_._2702 or 1582__SBML_DOTVSBML_DOT__peg_._2804

150. rxn03185 (rxn03185_c), EC 2.4.99.8
   CMP-N-acetylneuraminate + GD1a ⇌ CMP + H+ + GT1b  (cytosol)
   Genes: 1582__SBML_DOTVSBML_DOT__peg_._890